Bile acid metabolism in Salmonella enterica subsp enterica serovar Dublin str UC16
Subsystem of AGORA2 Salmonella enterica subsp enterica serovar Dublin str UC16, a genome-scale metabolic model of Salmonella enterica subsp enterica serovar Dublin str UC16, version 2.01. It holds 3 reactions and 2 genes.

1. Glycodeoxycholate hydrolysis by bile salt hydrolase (EC 3.5.1.24), periplasmatic (GDCABSHepp)
   Glycodeoxycholic Acid + H2O -> deoxycholic acid + Glycine + H+  (periplasm)

2. rxn03289 (HC01459OR)
   3alpha,7alpha,12alpha,24-Tetrahydroxy-5beta-cholestanoyl-CoA + NAD+ <-> 3alpha,7alpha,12alpha-trihydroxy-24-oxo-5beta-cholestan-26-oyl-CoA(4-) + H+ + NADH  (cytosol)
   Genes: A670_RS23015 or A670_RS21030

3. Taurodeoxycholate hydrolysis by bile salt hydrolase (EC 3.5.1.24), periplasmatic (TDCABSHepp)
   H2O + Taurodeoxycholic acid -> deoxycholic acid + Taurine  (periplasm)

Genes: A670_RS23015, A670_RS21030